E. coli iJR904 (bioasp/meneco-pp): Methylglyoxal Metabolism
Organism: an organism or community that the file does not name
8 reactions.
The model file names no subsystems; reactions are grouped by the subsystem or pathway that their identifiers have in BiGG, VMH, KEGG or MetaCyc, so a group may be only a fragment of its pathway.

- Aminoacetone + H2O + O2 => Hydrogen peroxide + Methylglyoxal + Ammonium in the cytosol. Aminoacetone:oxygen oxidoreductase(deaminating)(flavin-containing) (EC 1.4.3.21, 1.4.3.4, 1.4.3.6), no gene assigned.
- H+ + Methylglyoxal + NADPH => Acetol cytosol + NADP+ in the cytosol. Aldose reductase (methylglyoxal) (EC 1.1.1, 1.1.1.-), no gene assigned.
- H2O + Methylglyoxal => H+ + lac-D in the cytosol. Glyoxalase III (EC 4.2.1.130), no gene assigned.
- H+ + Methylglyoxal + NADH => lald-D + NAD+ in the cytosol. D-Lactaldehyde:NAD+ 1-oxidoreductase (EC 1.1.1.78, 1.1.1.79), no gene assigned.
- H+ + lald-D + NADH <=> NAD+ + (R)-Propane-1,2-diol in the cytosol. Lacaldehyde reductase (R-propane-1,2-diol forming) (EC 1.1.1.77), no gene assigned.
- Reduced glutathione + Methylglyoxal => (R)-S-Lactoylglutathione in the cytosol. Lactoylglutathione lyase (EC 4.4.1.5), no gene assigned.
- H2O + (R)-S-Lactoylglutathione => Reduced glutathione + H+ + lac-D in the cytosol. Hydroxyacylglutathione hydrolase (EC 3.1.2.6), no gene assigned.
- Dihydroxyacetone phosphate => Methylglyoxal + Phosphate in the cytosol. Methylglyoxal synthase (EC 4.2.3.3), no gene assigned.